Streptomycin biosynthesis in Yersinia enterocolitica subsp. palearctica serotype O:9 / biotype 3 (strain 105.5R(r))
Subsystem of Path2Models BMID000000140565, a genome-scale metabolic model of Yersinia enterocolitica subsp. palearctica serotype O:9 / biotype 3 (strain 105.5R(r)). It holds 6 reactions and 7 genes.
The model assigns no subsystems; reactions are grouped by the KEGG pathway of their KEGG reaction, so a group may be only a fragment of its pathway. Arrows are two-way because the pipeline did not curate directions.

1. ATP:D-glucose 6-phosphotransferase (MNXR2720_i), EC 2.7.1.1, 2.7.1.2
   H(+) + beta-D-glucose 6-phosphate(2-) + ADP <=> ATP + D-glucopyranose  (intracellular)
   Genes: YE105_C2887

2. 1D-myo-Inositol 3-phosphate phosphohydrolase (MNXR3546_i), EC 3.1.3.25
   H2O + 1D-myo-inositol 3-phosphate(2-) <=> myo-inositol + phosphate  (intracellular)
   Genes: YE105_C2127 or YE105_C3038

3. myo-Inositol:NAD+ 2-oxidoreductase (MNXR3109_i), EC 1.1.1.18
   H(+) + NADH(2-) + 2,4,6/3,5-pentahydroxycyclohexanone <=> myo-inositol + NAD(+)  (intracellular)
   Genes: YE105_C3745

4. dTDPglucose 4,6-hydro-lyase (MNXR5009_i), EC 4.2.1.46
   H2O + dTDP-4-dehydro-6-deoxy-alpha-D-glucose <=> dTDP-alpha-D-glucose  (intracellular)
   Genes: YE105_C0176

5. dTTP:alpha-D-glucose-1-phosphate thymidylyltransferase (MNXR31449_i), EC 2.7.7.24, 2.7.7.33
   H(+) + diphosphate(3-) + dTDP-alpha-D-glucose <=> H(+) + dTTP(3-) + alpha-D-glucose 1-phosphate(2-)  (intracellular)
   Genes: YE105_C0177

6. alpha-D-Glucose 1-phosphate 1,6-phosphomutase (MNXR53829_i), EC 5.4.2.2, 5.4.2.5
   beta-D-glucose 6-phosphate(2-) <=> alpha-D-glucose 1-phosphate(2-)  (intracellular)
   Genes: YE105_C1269